A KEGG organism pathway
Organism: Conchiformibius kuhniae (Prokaryotes > Bacteria > Betaproteobacteria > Conchiformibius) (part 2 of 4)
Projected from a reference pathway through KEGG orthologs, so not all of it need apply to this organism.

[Reaction sequence 17]
4. [Glycine cleavage system H]-N6-octanoyl-L-lysine <=> Dihydrolipoylprotein. [Glycine cleavage system H]-N6-octanoyl-L-lysine + [Fe-S] cluster scaffold protein carrying a [4Fe-4S]2+ cluster + 2 S-Adenosyl-L-methionine + 2 Reduced [2Fe-2S] ferredoxin + 8 H+ <=> Dihydrolipoylprotein + [Fe-S] cluster scaffold protein + 2 Hydrogen sulfide + 4 Fe2+ + 2 L-Methionine + 2 5'-Deoxyadenosine + 2 Oxidized [2Fe-2S] ferredoxin (R12424, EC 2.8.1.8). Catalysed by lipoyl synthase: lipA.

[Reaction sequence 18 (genes listed for only part of it)]
1. L-Glutamate <=> N-Acetyl-L-glutamate. Reaction R00259. No gene is listed for this step.
2. N-Acetyl-L-glutamate <=> N-Acetyl-L-glutamate 5-phosphate. ATP + N-Acetyl-L-glutamate <=> ADP + N-Acetyl-L-glutamate 5-phosphate (R02649, EC 2.7.2.8). Catalysed by acetylglutamate kinase: LVJ77_00545.
3. N-Acetyl-L-glutamate 5-phosphate <=> N-Acetyl-L-glutamate 5-semialdehyde. N-Acetyl-L-glutamate 5-semialdehyde + Orthophosphate + NADP+ <=> N-Acetyl-L-glutamate 5-phosphate + NADPH + H+ (R03443, EC 1.2.1.38). Catalysed by N-acetyl-gamma-glutamyl-phosphate reductase: argC (LVJ77_10460).
4. N-Acetyl-L-glutamate 5-semialdehyde <=> N-Acetylornithine. N-Acetylornithine + 2-Oxoglutarate <=> N-Acetyl-L-glutamate 5-semialdehyde + L-Glutamate (R02283, EC 2.6.1.11). Catalysed by acetylornithine/N-succinyldiaminopimelate aminotransferase: LVJ77_05290.
5. N-Acetylornithine <=> L-Ornithine. Reaction R00669 or R02282. No gene is listed for this step.

[Reaction sequence 19 (genes listed for only part of it)]
1. IMP <=> N6-(1,2-Dicarboxyethyl)-AMP. Reaction R01135. No gene is listed for this step.
2. N6-(1,2-Dicarboxyethyl)-AMP <=> AMP. N6-(1,2-Dicarboxyethyl)-AMP <=> Fumarate + AMP (R01083, EC 4.3.2.2). Catalysed by adenylosuccinate lyase: purB.
3. AMP <=> ADP. ATP + AMP <=> 2 ADP (R00127, EC 2.7.4.3). Catalysed by adenylate kinase: adk (LVJ77_00400).
4. ADP <=> ATP. ATP + NDP <=> ADP + Nucleoside triphosphate (R00331, EC 2.7.4.6). Catalysed by nucleoside-diphosphate kinase: ndk.

[Reaction sequence 20]
1. Choline <=> Betaine aldehyde. Choline + Acceptor <=> Betaine aldehyde + Reduced acceptor (R01025, EC 1.1.99.1). Catalysed by choline dehydrogenase: betA (LVJ77_01725).
2. Betaine aldehyde <=> Betaine. Betaine aldehyde + NAD+ + H2O <=> Betaine + NADH + 2 H+ (R02565, EC 1.2.1.8). Catalysed by betaine-aldehyde dehydrogenase: betB (LVJ77_01715). Alternatively: Betaine aldehyde + NADP+ + H2O <=> Betaine + NADPH + 2 H+ (R02566, EC 1.2.1.8). Catalysed by betaine-aldehyde dehydrogenase: betB.

[Reaction sequence 21 (genes listed for only part of it)]
1. D-Galactose <=> alpha-D-Galactose (R10619, EC 5.1.3.3). Catalysed by aldose 1-epimerase: LVJ77_10950.
2. alpha-D-Galactose <=> alpha-D-Galactose 1-phosphate. ATP + alpha-D-Galactose <=> ADP + alpha-D-Galactose 1-phosphate (R01092, EC 2.7.1.6). Catalysed by galactokinase: galK (LVJ77_00070).
3. alpha-D-Galactose 1-phosphate + UDP-glucose <=> UDP-alpha-D-galactose + D-Glucose 1-phosphate. Reaction R00955. No gene is listed for this step.
4. UDP-alpha-D-galactose <=> UDP-glucose. UDP-glucose <=> UDP-alpha-D-galactose (R00291, EC 5.1.3.2). Catalysed by UDP-glucose 4-epimerase: galE (LVJ77_10245).

[Reaction sequence 22 (genes listed for only part of it)]
1. 3-Methyl-2-oxobutanoic acid + Acetyl-CoA <=> alpha-Isopropylmalate. Reaction R01213. No gene is listed for this step.
2. alpha-Isopropylmalate => (2R,3S)-3-Isopropylmalate. alpha-Isopropylmalate <=> 2-Isopropylmaleate + H2O (R03968, EC 4.2.1.33). Catalysed by 3-isopropylmalate/(R)-2-methylmalate dehydratase large subunit: leuC (LVJ77_10735); 3-isopropylmalate/(R)-2-methylmalate dehydratase small subunit: leuD (LVJ77_10760). Then: (2R,3S)-3-Isopropylmalate <=> 2-Isopropylmaleate + H2O (R04001, EC 4.2.1.33). Catalysed by 3-isopropylmalate/(R)-2-methylmalate dehydratase large subunit: leuC; 3-isopropylmalate/(R)-2-methylmalate dehydratase small subunit: leuD.
3. (2R,3S)-3-Isopropylmalate <=> 4-Methyl-2-oxopentanoate. (2R,3S)-3-Isopropylmalate + NAD+ <=> (2S)-2-Isopropyl-3-oxosuccinate + NADH + H+ (R04426, EC 1.1.1.85). Catalysed by 3-isopropylmalate dehydrogenase: leuB (LVJ77_05800). Then: 4-Methyl-2-oxopentanoate + CO2 <=> (2S)-2-Isopropyl-3-oxosuccinate (R01652). Non-enzymatic.

[Reaction sequence 23 (genes listed for only part of it)]
1. D-Glucose 1-phosphate <=> dTDP-glucose. Reaction R02328. No gene is listed for this step.
2. dTDP-glucose <=> dTDP-4-oxo-6-deoxy-D-glucose. dTDP-glucose <=> dTDP-4-oxo-6-deoxy-D-glucose + H2O (R06513, EC 4.2.1.46). Catalysed by dTDP-glucose 4,6-dehydratase: rfbB (LVJ77_11715).
3. dTDP-4-oxo-6-deoxy-D-glucose <=> dTDP-4-dehydro-beta-L-rhamnose (R06514, EC 5.1.3.13). Catalysed by dTDP-4-dehydrorhamnose 3,5-epimerase: rfbC (LVJ77_03035).
4. dTDP-4-dehydro-beta-L-rhamnose <=> dTDP-L-rhamnose. dTDP-L-rhamnose + NADP+ <=> dTDP-4-dehydro-beta-L-rhamnose + NADPH + H+ (R02777, EC 1.1.1.133). Catalysed by dTDP-4-dehydrorhamnose reductase: rfbD (LVJ77_03030).

[Reaction sequence 24]
1. L-Serine <=> O-Acetyl-L-serine. L-Serine + Acetyl-CoA <=> O-Acetyl-L-serine + CoA (R00586, EC 2.3.1.30). Catalysed by serine O-acetyltransferase: cysE (LVJ77_00515).
2. O-Acetyl-L-serine + Hydrogen sulfide <=> L-Cysteine. O-Acetyl-L-serine + Hydrogen sulfide <=> L-Cysteine + Acetate (R00897, EC 2.5.1.47). Catalysed by cysteine synthase: cysK (LVJ77_01055).

[Reaction sequence 25]
1. L-Glutamate <=> gamma-L-Glutamyl-L-cysteine. ATP + L-Glutamate + L-Cysteine <=> ADP + Orthophosphate + gamma-L-Glutamyl-L-cysteine (R00894, EC 6.3.2.2). Catalysed by glutamate---cysteine ligase: gshA (LVJ77_10470).
2. gamma-L-Glutamyl-L-cysteine <=> Glutathione. ATP + gamma-L-Glutamyl-L-cysteine + Glycine <=> ADP + Orthophosphate + Glutathione (R00497, EC 6.3.2.3). Catalysed by glutathione synthase: gshB (LVJ77_05125).

[Reaction sequence 26]
1. Acetyl-CoA <=> Acetyl phosphate. Acetyl-CoA + Orthophosphate <=> CoA + Acetyl phosphate (R00230, EC 2.3.1.8). Catalysed by phosphate acetyltransferase: pta (LVJ77_02315).
2. Acetyl phosphate <=> Acetate. ATP + Acetate <=> ADP + Acetyl phosphate (R00315, EC 2.7.2.1). Catalysed by acetate kinase: LVJ77_00935.

[Reaction sequence 27]
1. L-Proline <=> (S)-1-Pyrroline-5-carboxylate. L-Proline + Quinone <=> (S)-1-Pyrroline-5-carboxylate + Hydroquinone (R01253, EC 1.5.5.2). Catalysed by RHH-type transcriptional regulator, proline utilization regulon repressor / proline dehydrogenase / delta 1-pyrroline-5-carboxylate dehydrogenase: putA (LVJ77_04655), putA (LVJ77_11625).
2. (S)-1-Pyrroline-5-carboxylate <=> L-Glutamate 5-semialdehyde. L-Glutamate 5-semialdehyde <=> (S)-1-Pyrroline-5-carboxylate + H2O (R03314). Non-enzymatic.
3. L-Glutamate 5-semialdehyde <=> L-Glutamate. L-Glutamate 5-semialdehyde + NADP+ + H2O <=> L-Glutamate + NADPH + H+ (R13148, EC 1.2.1.88). Catalysed by RHH-type transcriptional regulator, proline utilization regulon repressor / proline dehydrogenase / delta 1-pyrroline-5-carboxylate dehydrogenase: putA.

[Reaction sequence 28 (genes listed for only part of it)]
1. GTP <=> Formamidopyrimidine nucleoside triphosphate. Reaction R00428 (folE2), as in step 1 of reaction sequence 6.
2. Formamidopyrimidine nucleoside triphosphate <=> 2,5-Diaminopyrimidine nucleoside triphosphate. Reaction R05046 (folE2), as in step 2 of reaction sequence 6.
3. 2,5-Diaminopyrimidine nucleoside triphosphate <=> 2,5-Diamino-6-(5'-triphosphoryl-3',4'-trihydroxy-2'-oxopentyl)-amino-4-oxopyrimidine. Reaction R05048 (folE2), as in step 3 of reaction sequence 6.
4. 2,5-Diamino-6-(5'-triphosphoryl-3',4'-trihydroxy-2'-oxopentyl)-amino-4-oxopyrimidine <=> 7,8-Dihydroneopterin 3'-triphosphate. Reaction R04639 (folE2), as in step 4 of reaction sequence 6.
5. 7,8-Dihydroneopterin 3'-triphosphate <=> Dihydroneopterin phosphate. 7,8-Dihydroneopterin 3'-triphosphate + H2O <=> Dihydroneopterin phosphate + Diphosphate (R04638, EC 3.6.1.67). Catalysed by dihydroneopterin triphosphate diphosphatase: nudB (LVJ77_00735).
6. Dihydroneopterin phosphate <=> 7,8-Dihydroneopterin. Reaction R04621. No gene is listed for this step.
7. 7,8-Dihydroneopterin <=> 6-(Hydroxymethyl)-7,8-dihydropterin. 7,8-Dihydroneopterin <=> Glycolaldehyde + 6-(Hydroxymethyl)-7,8-dihydropterin (R03504, EC 4.1.2.25). Catalysed by 7,8-dihydroneopterin aldolase/epimerase/oxygenase: LVJ77_03080.
8. 6-(Hydroxymethyl)-7,8-dihydropterin <=> 6-Hydroxymethyl-7,8-dihydropterin diphosphate. Reaction R03503. No gene is listed for this step.
9. From the product of step 7: 6-(Hydroxymethyl)-7,8-dihydropterin <=> Dihydropteroate. 6-(Hydroxymethyl)-7,8-dihydropterin + 4-Aminobenzoate <=> Dihydropteroate + H2O (R03066, EC 2.5.1.15). Catalysed by dihydropteroate synthase: folP (LVJ77_00550).
10. From the product of step 8: 6-Hydroxymethyl-7,8-dihydropterin diphosphate <=> Dihydropteroate. 6-Hydroxymethyl-7,8-dihydropterin diphosphate + 4-Aminobenzoate <=> Diphosphate + Dihydropteroate (R03067, EC 2.5.1.15). Catalysed by dihydropteroate synthase: folP.
11. Dihydropteroate <=> Dihydrofolate. ATP + Dihydropteroate + L-Glutamate <=> ADP + Orthophosphate + Dihydrofolate (R02237, EC 6.3.2.12, 6.3.2.17). Catalysed by dihydrofolate synthase / folylpolyglutamate synthase: folC (LVJ77_03090).
12. Dihydrofolate <=> Tetrahydrofolate. Reaction R00936 or R00939. No gene is listed for this step.

[Reaction sequence 29 (genes listed for only part of it)]
1. 5-Phospho-alpha-D-ribose 1-diphosphate <=> 1-(5-Phospho-D-ribosyl)-ATP. 1-(5-Phospho-D-ribosyl)-ATP + Diphosphate <=> ATP + 5-Phospho-alpha-D-ribose 1-diphosphate (R01071, EC 2.4.2.17). Catalysed by ATP phosphoribosyltransferase: hisG (LVJ77_09030); ATP phosphoribosyltransferase regulatory subunit: LVJ77_10350.
2. 1-(5-Phospho-D-ribosyl)-ATP <=> Phosphoribosyl-AMP. 1-(5-Phospho-D-ribosyl)-ATP + H2O <=> Phosphoribosyl-AMP + Diphosphate (R04035, EC 3.6.1.31). Catalysed by phosphoribosyl-ATP pyrophosphohydrolase: LVJ77_06480.
3. Phosphoribosyl-AMP <=> 5-(5-Phospho-D-ribosylaminoformimino)-1-(5-phosphoribosyl)-imidazole-4-carboxamide. Phosphoribosyl-AMP + H2O <=> 5-(5-Phospho-D-ribosylaminoformimino)-1-(5-phosphoribosyl)-imidazole-4-carboxamide (R04037, EC 3.5.4.19). Catalysed by phosphoribosyl-AMP cyclohydrolase: hisI (LVJ77_06485).
4. 5-(5-Phospho-D-ribosylaminoformimino)-1-(5-phosphoribosyl)-imidazole-4-carboxamide <=> N-(5'-Phospho-D-1'-ribulosylformimino)-5-amino-1-(5''-phospho-D-ribosyl)-4-imidazolecarboxamide (R04640, EC 5.3.1.16). Catalysed by phosphoribosylformimino-5-aminoimidazole carboxamide ribotide isomerase: hisA (LVJ77_09215).
5. N-(5'-Phospho-D-1'-ribulosylformimino)-5-amino-1-(5''-phospho-D-ribosyl)-4-imidazolecarboxamide <=> D-erythro-1-(Imidazol-4-yl)glycerol 3-phosphate. N-(5'-Phospho-D-1'-ribulosylformimino)-5-amino-1-(5''-phospho-D-ribosyl)-4-imidazolecarboxamide + L-Glutamine <=> D-erythro-1-(Imidazol-4-yl)glycerol 3-phosphate + 1-(5'-Phosphoribosyl)-5-amino-4-imidazolecarboxamide + L-Glutamate (R04558, EC 4.3.2.10). Catalysed by imidazole glycerol-phosphate synthase subunit HisF: hisF (LVJ77_09205); imidazole glycerol-phosphate synthase subunit HisH: hisH (LVJ77_09220).
6. D-erythro-1-(Imidazol-4-yl)glycerol 3-phosphate <=> 3-(Imidazol-4-yl)-2-oxopropyl phosphate. D-erythro-1-(Imidazol-4-yl)glycerol 3-phosphate <=> 3-(Imidazol-4-yl)-2-oxopropyl phosphate + H2O (R03457, EC 4.2.1.19). Catalysed by imidazoleglycerol-phosphate dehydratase: hisB (LVJ77_11150).
7. 3-(Imidazol-4-yl)-2-oxopropyl phosphate <=> L-Histidinol phosphate. L-Histidinol phosphate + 2-Oxoglutarate <=> 3-(Imidazol-4-yl)-2-oxopropyl phosphate + L-Glutamate (R03243, EC 2.6.1.9). Catalysed by histidinol-phosphate aminotransferase: hisC (LVJ77_11145).
8. L-Histidinol phosphate <=> L-Histidinol. Reaction R03013. No gene is listed for this step.
9. L-Histidinol <=> L-Histidinal. L-Histidinol + NAD+ <=> L-Histidinal + NADH + H+ (R03012, EC 1.1.1.23). Catalysed by histidinol dehydrogenase: hisD (LVJ77_08385).
10. L-Histidinal <=> L-Histidine. L-Histidinal + H2O + NAD+ <=> L-Histidine + NADH + H+ (R01163, EC 1.1.1.23). Catalysed by histidinol dehydrogenase: hisD.

[Reaction sequence 30 (genes listed for only part of it)]
1. L-Glutamate <=> L-Glutamyl-tRNA(Glu). tRNA(Glu) + L-Glutamate + ATP <=> L-Glutamyl-tRNA(Glu) + Diphosphate + AMP (R05578, EC 6.1.1.17). Catalysed by glutamyl-tRNA synthetase: gltX (LVJ77_01695).
2. L-Glutamyl-tRNA(Glu) <=> (S)-4-Amino-5-oxopentanoate. L-Glutamyl-tRNA(Glu) + NADPH + H+ <=> (S)-4-Amino-5-oxopentanoate + tRNA(Glu) + NADP+ (R04109, EC 1.2.1.70). Catalysed by glutamyl-tRNA reductase: hemA (LVJ77_06955).
3. (S)-4-Amino-5-oxopentanoate <=> 5-Aminolevulinate. 5-Aminolevulinate <=> (S)-4-Amino-5-oxopentanoate (R02272, EC 5.4.3.8). Catalysed by glutamate-1-semialdehyde 2,1-aminomutase: hemL (LVJ77_07950).
4. 5-Aminolevulinate <=> Porphobilinogen. 2 5-Aminolevulinate <=> Porphobilinogen + 2 H2O (R00036, EC 4.2.1.24). Catalysed by porphobilinogen synthase: hemB (LVJ77_09710).
5. Porphobilinogen <=> Hydroxymethylbilane. 4 Porphobilinogen + H2O <=> Hydroxymethylbilane + 4 Ammonia (R00084, EC 2.5.1.61). Catalysed by hydroxymethylbilane synthase: hemC (LVJ77_11185).
6. Hydroxymethylbilane <=> Uroporphyrinogen III. Reaction R03165. No gene is listed for this step.
7. Uroporphyrinogen III <=> Coproporphyrinogen III. Uroporphyrinogen III <=> Coproporphyrinogen III + 4 CO2 (R03197, EC 4.1.1.37). Catalysed by uroporphyrinogen decarboxylase: hemE (LVJ77_00305).
8. Coproporphyrinogen III <=> Protoporphyrinogen IX. Coproporphyrinogen III + 2 S-Adenosyl-L-methionine <=> Protoporphyrinogen IX + 2 CO2 + 2 L-Methionine + 2 5'-Deoxyadenosine (R06895, EC 1.3.98.3). Catalysed by oxygen-independent coproporphyrinogen III oxidase: hemN (LVJ77_01650).
9. Protoporphyrinogen IX <=> Protoporphyrin. Protoporphyrinogen IX + 3 Acceptor <=> Protoporphyrin + 3 Reduced acceptor (R12605, EC 1.3.99.-). Catalysed by protoporphyrinogen IX oxidase: LVJ77_10795.
10. Protoporphyrin <=> Heme. Protoporphyrin + Fe2+ <=> Heme + 2 H+ (R00310, EC 4.98.1.1). Catalysed by protoporphyrin/coproporphyrin ferrochelatase: hemH (LVJ77_02745).

[Reaction sequence 31 (genes listed for only part of it)]
1. GTP <=> 2,5-Diamino-6-(5-phospho-D-ribosylamino)pyrimidin-4(3H)-one. GTP + 4 H2O <=> Formate + 2,5-Diamino-6-(5-phospho-D-ribosylamino)pyrimidin-4(3H)-one + 2 Orthophosphate (R00425, EC 3.5.4.25). Catalysed by 3,4-dihydroxy 2-butanone 4-phosphate synthase / GTP cyclohydrolase II: ribBA (LVJ77_02100).
2. 2,5-Diamino-6-(5-phospho-D-ribosylamino)pyrimidin-4(3H)-one <=> 5-Amino-6-(5'-phosphoribosylamino)uracil. 2,5-Diamino-6-(5-phospho-D-ribosylamino)pyrimidin-4(3H)-one + H2O <=> 5-Amino-6-(5'-phosphoribosylamino)uracil + Ammonia (R03459, EC 3.5.4.26). Catalysed by diaminohydroxyphosphoribosylaminopyrimidine deaminase / 5-amino-6-(5-phosphoribosylamino)uracil reductase: ribD (LVJ77_00675).
3. 5-Amino-6-(5'-phosphoribosylamino)uracil <=> 5-Amino-6-(5'-phospho-D-ribitylamino)uracil. 5-Amino-6-(5'-phospho-D-ribitylamino)uracil + NADP+ <=> 5-Amino-6-(5'-phosphoribosylamino)uracil + NADPH + H+ (R03458, EC 1.1.1.193). Catalysed by diaminohydroxyphosphoribosylaminopyrimidine deaminase / 5-amino-6-(5-phosphoribosylamino)uracil reductase: ribD.
4. 5-Amino-6-(5'-phospho-D-ribitylamino)uracil <=> 5-Amino-6-(1-D-ribitylamino)uracil. Reaction R07280. No gene is listed for this step.
5. New starting compound: D-Ribulose 5-phosphate <=> L-3,4-Dihydroxybutan-2-one 4-phosphate. D-Ribulose 5-phosphate <=> L-3,4-Dihydroxybutan-2-one 4-phosphate + Formate (R07281, EC 4.1.99.12). Catalysed by 3,4-dihydroxy 2-butanone 4-phosphate synthase / GTP cyclohydrolase II: ribBA.
6. 5-Amino-6-(1-D-ribitylamino)uracil + L-3,4-Dihydroxybutan-2-one 4-phosphate <=> 6,7-Dimethyl-8-(D-ribityl)lumazine. 5-Amino-6-(1-D-ribitylamino)uracil + L-3,4-Dihydroxybutan-2-one 4-phosphate <=> 6,7-Dimethyl-8-(D-ribityl)lumazine + 2 H2O + Orthophosphate (R04457, EC 2.5.1.78). Catalysed by 6,7-dimethyl-8-ribityllumazine synthase: ribH (LVJ77_05505).
7. 6,7-Dimethyl-8-(D-ribityl)lumazine <=> Riboflavin. 2 6,7-Dimethyl-8-(D-ribityl)lumazine <=> Riboflavin + 5-Amino-6-(1-D-ribitylamino)uracil (R00066, EC 2.5.1.9). Catalysed by riboflavin synthase: LVJ77_06415.
8. Riboflavin <=> FMN. ATP + Riboflavin <=> ADP + FMN (R00549, EC 2.7.1.26). Catalysed by riboflavin kinase / FMN adenylyltransferase: ribF (LVJ77_09725).
9. FMN <=> FAD. ATP + FMN <=> Diphosphate + FAD (R00161, EC 2.7.7.2). Catalysed by riboflavin kinase / FMN adenylyltransferase: ribF.

[Reaction sequence 32 (genes listed for only part of it)]
1. L-Aspartate <=> 4-Phospho-L-aspartate. Reaction R00480. No gene is listed for this step.
2. 4-Phospho-L-aspartate <=> L-Aspartate 4-semialdehyde. L-Aspartate 4-semialdehyde + Orthophosphate + NADP+ <=> 4-Phospho-L-aspartate + NADPH + H+ (R02291, EC 1.2.1.11). Catalysed by aspartate-semialdehyde dehydrogenase: asd (LVJ77_09675).
3. L-Aspartate 4-semialdehyde <=> (2S,4S)-4-Hydroxy-2,3,4,5-tetrahydrodipicolinate. L-Aspartate 4-semialdehyde + Pyruvate <=> (2S,4S)-4-Hydroxy-2,3,4,5-tetrahydrodipicolinate + H2O (R10147, EC 4.3.3.7). Catalysed by 4-hydroxy-tetrahydrodipicolinate synthase: dapA (LVJ77_01675).
4. (2S,4S)-4-Hydroxy-2,3,4,5-tetrahydrodipicolinate <=> 2,3,4,5-Tetrahydrodipicolinate. 2,3,4,5-Tetrahydrodipicolinate + NAD+ + H2O <=> (2S,4S)-4-Hydroxy-2,3,4,5-tetrahydrodipicolinate + NADH + H+ (R04198, EC 1.17.1.8). Catalysed by 4-hydroxy-tetrahydrodipicolinate reductase: dapB (LVJ77_08315). Alternatively: 2,3,4,5-Tetrahydrodipicolinate + NADP+ + H2O <=> (2S,4S)-4-Hydroxy-2,3,4,5-tetrahydrodipicolinate + NADPH + H+ (R04199, EC 1.17.1.8). Catalysed by 4-hydroxy-tetrahydrodipicolinate reductase: dapB.
5. 2,3,4,5-Tetrahydrodipicolinate <=> N-Succinyl-2-L-amino-6-oxoheptanedioate. Succinyl-CoA + 2,3,4,5-Tetrahydrodipicolinate + H2O <=> CoA + N-Succinyl-2-L-amino-6-oxoheptanedioate (R04365, EC 2.3.1.117). Catalysed by 2,3,4,5-tetrahydropyridine-2,6-dicarboxylate N-succinyltransferase: dapD (LVJ77_07020).
6. N-Succinyl-2-L-amino-6-oxoheptanedioate <=> N-Succinyl-LL-2,6-diaminoheptanedioate. N-Succinyl-LL-2,6-diaminoheptanedioate + 2-Oxoglutarate <=> N-Succinyl-2-L-amino-6-oxoheptanedioate + L-Glutamate (R04475, EC 2.6.1.17). Catalysed by acetylornithine/N-succinyldiaminopimelate aminotransferase: LVJ77_05290; N-succinyldiaminopimelate aminotransferase: dapC (LVJ77_01975).
7. N-Succinyl-LL-2,6-diaminoheptanedioate <=> LL-2,6-Diaminoheptanedioate. N-Succinyl-LL-2,6-diaminoheptanedioate + H2O <=> Succinate + LL-2,6-Diaminoheptanedioate (R02734, EC 3.5.1.18). Catalysed by succinyl-diaminopimelate desuccinylase: dapE (LVJ77_01330).
8. LL-2,6-Diaminoheptanedioate <=> meso-2,6-Diaminoheptanedioate (R02735, EC 5.1.1.7). Catalysed by diaminopimelate epimerase: dapF (LVJ77_04310).
9. meso-2,6-Diaminoheptanedioate <=> L-Lysine. Reaction R00451. No gene is listed for this step.

[Reaction sequence 33 (genes listed for only part of it)]
1. Malonyl-[acyl-carrier protein] <=> Malonyl-[acp] methyl ester. Reaction R09543. No gene is listed for this step.
2. Malonyl-[acp] methyl ester <=> 3-Ketoglutaryl-[acp] methyl ester. Malonyl-[acp] methyl ester + Malonyl-[acyl-carrier protein] <=> 3-Ketoglutaryl-[acp] methyl ester + CO2 + Acyl-carrier protein (R10115, EC 2.3.1.41). Catalysed by 3-oxoacyl-[acyl-carrier-protein] synthase I: LVJ77_10880.
3. 3-Ketoglutaryl-[acp] methyl ester <=> 3-Hydroxyglutaryl-[acp] methyl ester. 3-Ketoglutaryl-[acp] methyl ester + NADPH + H+ <=> 3-Hydroxyglutaryl-[acp] methyl ester + NADP+ (R10116, EC 1.1.1.100). Catalysed by 3-oxoacyl-[acyl-carrier protein] reductase: fabG.
4. 3-Hydroxyglutaryl-[acp] methyl ester <=> Enoylglutaryl-[acp] methyl ester. 3-Hydroxyglutaryl-[acp] methyl ester <=> Enoylglutaryl-[acp] methyl ester + H2O (R10117, EC 4.2.1.59). Catalysed by 3-hydroxyacyl-[acyl-carrier-protein] dehydratase: fabZ.
5. Enoylglutaryl-[acp] methyl ester <=> Glutaryl-[acp] methyl ester. Enoylglutaryl-[acp] methyl ester + NADPH + H+ <=> Glutaryl-[acp] methyl ester + NADP+ (R10118, EC 1.3.1.10). Catalysed by enoyl-[acyl-carrier protein] reductase I: fabI.
6. Glutaryl-[acp] methyl ester <=> 3-Ketopimeloyl-[acp] methyl ester. Glutaryl-[acp] methyl ester + Malonyl-[acyl-carrier protein] <=> 3-Ketopimeloyl-[acp] methyl ester + CO2 + Acyl-carrier protein (R10119, EC 2.3.1.41). Catalysed by 3-oxoacyl-[acyl-carrier-protein] synthase I: LVJ77_10880.
7. 3-Ketopimeloyl-[acp] methyl ester <=> 3-Hydroxypimeloyl-[acp] methyl ester. 3-Ketopimeloyl-[acp] methyl ester + NADPH + H+ <=> 3-Hydroxypimeloyl-[acp] methyl ester + NADP+ (R10120, EC 1.1.1.100). Catalysed by 3-oxoacyl-[acyl-carrier protein] reductase: fabG.
8. 3-Hydroxypimeloyl-[acp] methyl ester <=> Enoylpimeloyl-[acp] methyl ester. 3-Hydroxypimeloyl-[acp] methyl ester <=> Enoylpimeloyl-[acp] methyl ester + H2O (R10121, EC 4.2.1.59). Catalysed by 3-hydroxyacyl-[acyl-carrier-protein] dehydratase: fabZ.
9. Enoylpimeloyl-[acp] methyl ester <=> Pimeloyl-[acyl-carrier protein] methyl ester. Enoylpimeloyl-[acp] methyl ester + NADPH + H+ <=> Pimeloyl-[acyl-carrier protein] methyl ester + NADP+ (R10122, EC 1.3.1.10). Catalysed by enoyl-[acyl-carrier protein] reductase I: fabI.
10. Pimeloyl-[acyl-carrier protein] methyl ester <=> Pimeloyl-[acyl-carrier protein]. Reaction R09725. No gene is listed for this step.

[Reaction sequence 34 (genes listed for only part of it)]
1. CO2 + D-Ribulose 1,5-bisphosphate <=> 3-Phospho-D-glycerate. Reaction R00024. No gene is listed for this step.
2. 3-Phospho-D-glycerate <=> 3-Phospho-D-glyceroyl phosphate. Reaction R01512. No gene is listed for this step.
3. 3-Phospho-D-glyceroyl phosphate <=> D-Glyceraldehyde 3-phosphate. D-Glyceraldehyde 3-phosphate + Orthophosphate + NAD+ <=> 3-Phospho-D-glyceroyl phosphate + NADH + H+ (R01061, EC 1.2.1.12). Catalysed by glyceraldehyde 3-phosphate dehydrogenase (phosphorylating): gap (LVJ77_07975).
4. D-Glyceraldehyde 3-phosphate <=> Glycerone phosphate. Reaction R01015. No gene is listed for this step.
5. D-Glyceraldehyde 3-phosphate + Glycerone phosphate <=> D-Fructose 1,6-bisphosphate. D-Fructose 1,6-bisphosphate <=> Glycerone phosphate + D-Glyceraldehyde 3-phosphate (R01068, EC 4.1.2.13). Catalysed by fructose-bisphosphate aldolase, class II: fba (LVJ77_04740).
6. D-Fructose 1,6-bisphosphate <=> D-Fructose 6-phosphate. Reaction R00762. No gene is listed for this step.
7. D-Fructose 6-phosphate + D-Glyceraldehyde 3-phosphate <=> D-Erythrose 4-phosphate + D-Xylulose 5-phosphate. Reaction R01067 (tkt), as in step 8 of reaction sequence 2.
8. D-Erythrose 4-phosphate + Glycerone phosphate <=> Sedoheptulose 1,7-bisphosphate. Sedoheptulose 1,7-bisphosphate <=> Glycerone phosphate + D-Erythrose 4-phosphate (R01829, EC 4.1.2.13). Catalysed by fructose-bisphosphate aldolase, class II: fba.
9. From the product of step 7: D-Erythrose 4-phosphate + D-Fructose 6-phosphate <=> Sedoheptulose 7-phosphate + D-Glyceraldehyde 3-phosphate. Reaction R08575 (tal), as in step 7 of reaction sequence 2.
10. From the product of step 8: Sedoheptulose 1,7-bisphosphate <=> Sedoheptulose 7-phosphate. Reaction R01845. No gene is listed for this step.
11. Sedoheptulose 7-phosphate + D-Glyceraldehyde 3-phosphate <=> D-Ribose 5-phosphate + D-Xylulose 5-phosphate. Reaction R01641 (tkt), as in step 6 of reaction sequence 2.
12. D-Ribose 5-phosphate <=> D-Ribulose 5-phosphate. Reaction R01056 (rpiA), as in step 5 of reaction sequence 2.
13. From the product of step 11: D-Xylulose 5-phosphate <=> D-Ribulose 5-phosphate. Reaction R01529 (rpe), as in step 4 of reaction sequence 2.
14. D-Ribulose 5-phosphate <=> D-Ribulose 1,5-bisphosphate. Reaction R01523. No gene is listed for this step.

[Reaction sequence 35 (genes listed for only part of it)]
1. alpha-D-Glucose <=> alpha-D-Glucose 6-phosphate. ATP + alpha-D-Glucose <=> ADP + alpha-D-Glucose 6-phosphate (R01786, EC 2.7.1.2). Catalysed by glucokinase: LVJ77_06750.
2. alpha-D-Glucose 6-phosphate <=> D-Fructose 6-phosphate. Reaction R13199 (pgi), as in step 9 of reaction sequence 2.
3. D-Fructose 6-phosphate <=> D-Fructose 1,6-bisphosphate. Reaction R00756 or R05805. No gene is listed for this step.
4. D-Fructose 1,6-bisphosphate <=> Glycerone phosphate + D-Glyceraldehyde 3-phosphate. Reaction R01068 (fba), as in step 5 of reaction sequence 34.
5. Glycerone phosphate <=> D-Glyceraldehyde 3-phosphate. Reaction R01015. No gene is listed for this step.
6. D-Glyceraldehyde 3-phosphate <=> 3-Phospho-D-glyceroyl phosphate. Reaction R01061 (gap), as in step 3 of reaction sequence 34.
7. 3-Phospho-D-glyceroyl phosphate <=> 3-Phospho-D-glycerate. Reaction R01512. No gene is listed for this step.
8. 3-Phospho-D-glycerate <=> 2-Phospho-D-glycerate. 2-Phospho-D-glycerate <=> 3-Phospho-D-glycerate (R01518, EC 5.4.2.11). Catalysed by 2,3-bisphosphoglycerate-dependent phosphoglycerate mutase: LVJ77_08290.
9. 2-Phospho-D-glycerate <=> Phosphoenolpyruvate. 2-Phospho-D-glycerate <=> Phosphoenolpyruvate + H2O (R00658, EC 4.2.1.11). Catalysed by enolase 1/2/3: eno (LVJ77_03390).
10. Phosphoenolpyruvate <=> Pyruvate. ATP + Pyruvate <=> ADP + Phosphoenolpyruvate (R00200, EC 2.7.1.40). Catalysed by pyruvate kinase: pyk (LVJ77_04290).

[Reaction sequence 36 (genes listed for only part of it)]
1. D-Glyceraldehyde 3-phosphate + Pyruvate <=> 1-Deoxy-D-xylulose 5-phosphate. Pyruvate + D-Glyceraldehyde 3-phosphate <=> 1-Deoxy-D-xylulose 5-phosphate + CO2 (R05636, EC 2.2.1.7). Catalysed by 1-deoxy-D-xylulose-5-phosphate synthase: dxs (LVJ77_10310).
2. 1-Deoxy-D-xylulose 5-phosphate <=> 2-C-Methyl-D-erythritol 4-phosphate. 2-C-Methyl-D-erythritol 4-phosphate + NADP+ <=> 1-Deoxy-D-xylulose 5-phosphate + NADPH + H+ (R05688, EC 1.1.1.267). Catalysed by 1-deoxy-D-xylulose-5-phosphate reductoisomerase: ispC (LVJ77_08115).
3. 2-C-Methyl-D-erythritol 4-phosphate <=> 4-(Cytidine 5'-diphospho)-2-C-methyl-D-erythritol. Reaction R05633. No gene is listed for this step.
4. 4-(Cytidine 5'-diphospho)-2-C-methyl-D-erythritol <=> 2-Phospho-4-(cytidine 5'-diphospho)-2-C-methyl-D-erythritol. 4-(Cytidine 5'-diphospho)-2-C-methyl-D-erythritol + ATP <=> 2-Phospho-4-(cytidine 5'-diphospho)-2-C-methyl-D-erythritol + ADP (R05634, EC 2.7.1.148). Catalysed by 4-diphosphocytidyl-2-C-methyl-D-erythritol kinase: ispE (LVJ77_10650).
5. 2-Phospho-4-(cytidine 5'-diphospho)-2-C-methyl-D-erythritol <=> 2-C-Methyl-D-erythritol 2,4-cyclodiphosphate. 2-Phospho-4-(cytidine 5'-diphospho)-2-C-methyl-D-erythritol <=> 2-C-Methyl-D-erythritol 2,4-cyclodiphosphate + CMP (R05637, EC 4.6.1.12). Catalysed by 2-C-methyl-D-erythritol 2,4-cyclodiphosphate synthase: ispF (LVJ77_08975).
6. 2-C-Methyl-D-erythritol 2,4-cyclodiphosphate <=> 1-Hydroxy-2-methyl-2-butenyl 4-diphosphate. 2-C-Methyl-D-erythritol 2,4-cyclodiphosphate + 2 Reduced ferredoxin <=> 1-Hydroxy-2-methyl-2-butenyl 4-diphosphate + H2O + 2 Oxidized ferredoxin (R08689, EC 1.17.7.1). Catalysed by (E)-4-hydroxy-3-methylbut-2-enyl-diphosphate synthase: ispG (LVJ77_01250). Alternatively: 1-Hydroxy-2-methyl-2-butenyl 4-diphosphate + H2O + Oxidized flavodoxin <=> 2-C-Methyl-D-erythritol 2,4-cyclodiphosphate + Reduced flavodoxin (R10859, EC 1.17.7.3). Catalysed by (E)-4-hydroxy-3-methylbut-2-enyl-diphosphate synthase: ispG.
7. 1-Hydroxy-2-methyl-2-butenyl 4-diphosphate <=> Isopentenyl diphosphate. 1-Hydroxy-2-methyl-2-butenyl 4-diphosphate + 2 Reduced ferredoxin + 2 H+ <=> Isopentenyl diphosphate + 2 Oxidized ferredoxin + H2O (R05884, EC 1.17.7.4). Catalysed by 4-hydroxy-3-methylbut-2-en-1-yl diphosphate reductase: ispH (LVJ77_07195).
8. Isopentenyl diphosphate <=> Dimethylallyl diphosphate. Reaction R01123. No gene is listed for this step.

[Reaction sequence 37 (genes listed for only part of it)]
1. Chorismate <=> 4-Hydroxybenzoate. 4-Hydroxybenzoate + Pyruvate <=> Chorismate (R01302, EC 4.1.3.40). Catalysed by chorismate lyase: LVJ77_03235.
2. 4-Hydroxybenzoate + all-trans-Polyprenyl diphosphate <=> 4-Hydroxy-3-polyprenylbenzoate. all-trans-Polyprenyl diphosphate + 4-Hydroxybenzoate <=> 4-Hydroxy-3-polyprenylbenzoate + Diphosphate (R05000, EC 2.5.1.39). Catalysed by 4-hydroxybenzoate polyprenyltransferase: ubiA (LVJ77_00520).
3. 4-Hydroxy-3-polyprenylbenzoate <=> 2-Polyprenylphenol. 2-Polyprenylphenol + CO2 <=> 4-Hydroxy-3-polyprenylbenzoate (R04985, EC 4.1.1.98). Catalysed by 4-hydroxy-3-polyprenylbenzoate decarboxylase: ubiD (LVJ77_10360); flavin prenyltransferase: LVJ77_11540.
4. 2-Polyprenylphenol <=> 2-Polyprenyl-6-hydroxyphenol. Reaction R08768. No gene is listed for this step.
5. 2-Polyprenyl-6-hydroxyphenol <=> 2-Polyprenyl-6-methoxyphenol. 2-Polyprenyl-6-hydroxyphenol + S-Adenosyl-L-methionine <=> 2-Polyprenyl-6-methoxyphenol + S-Adenosyl-L-homocysteine (R08769, EC 2.1.1.222). Catalysed by 2-polyprenyl-6-hydroxyphenyl methylase / 3-demethylubiquinone-9 3-methyltransferase: ubiG (LVJ77_08295).
6. 2-Polyprenyl-6-methoxyphenol <=> 2-Methoxy-6-all-trans-polyprenyl-1,4-benzoquinol. Reaction R12658. No gene is listed for this step.
7. 2-Methoxy-6-all-trans-polyprenyl-1,4-benzoquinol <=> 5-Methoxy-2-methyl-3-(all-trans-polyprenyl)benzene-1,4-diol. S-Adenosyl-L-methionine + 2-Methoxy-6-all-trans-polyprenyl-1,4-benzoquinol <=> S-Adenosyl-L-homocysteine + 5-Methoxy-2-methyl-3-(all-trans-polyprenyl)benzene-1,4-diol (R09737, EC 2.1.1.201). Catalysed by demethylmenaquinone methyltransferase / 2-methoxy-6-polyprenyl-1,4-benzoquinol methylase: ubiE (LVJ77_09090).
8. 5-Methoxy-2-methyl-3-(all-trans-polyprenyl)benzene-1,4-diol <=> 3-Demethylubiquinol. Reaction R12067. No gene is listed for this step.
9. 3-Demethylubiquinol <=> Ubiquinol. S-Adenosyl-L-methionine + 3-Demethylubiquinol <=> S-Adenosyl-L-homocysteine + Ubiquinol (R12657, EC 2.1.1.64). Catalysed by 2-polyprenyl-6-hydroxyphenyl methylase / 3-demethylubiquinone-9 3-methyltransferase: ubiG.

[Reaction sequence 38 (genes listed for only part of it)]
1. Phosphoenolpyruvate + D-Erythrose 4-phosphate <=> 2-Dehydro-3-deoxy-D-arabino-heptonate 7-phosphate. Phosphoenolpyruvate + D-Erythrose 4-phosphate + H2O <=> 2-Dehydro-3-deoxy-D-arabino-heptonate 7-phosphate + Orthophosphate (R01826, EC 2.5.1.54). Catalysed by 3-deoxy-7-phosphoheptulonate synthase: aroG (LVJ77_08065).
2. 2-Dehydro-3-deoxy-D-arabino-heptonate 7-phosphate <=> 3-Dehydroquinate. 2-Dehydro-3-deoxy-D-arabino-heptonate 7-phosphate <=> 3-Dehydroquinate + Orthophosphate (R03083, EC 4.2.3.4). Catalysed by 3-dehydroquinate synthase: aroB (LVJ77_11445).
3. 3-Dehydroquinate <=> 3-Dehydroshikimate. Reaction R03084. No gene is listed for this step.
4. 3-Dehydroshikimate <=> Shikimate. Shikimate + NADP+ <=> 3-Dehydroshikimate + NADPH + H+ (R02413, EC 1.1.1.25). Catalysed by shikimate dehydrogenase: aroE (LVJ77_11140).
5. Shikimate <=> Shikimate 3-phosphate. ATP + Shikimate <=> ADP + Shikimate 3-phosphate (R02412, EC 2.7.1.71). Catalysed by shikimate kinase: LVJ77_11440.
6. Shikimate 3-phosphate <=> 5-O-(1-Carboxyvinyl)-3-phosphoshikimate. Reaction R03460. No gene is listed for this step.
7. 5-O-(1-Carboxyvinyl)-3-phosphoshikimate <=> Chorismate. 5-O-(1-Carboxyvinyl)-3-phosphoshikimate <=> Chorismate + Orthophosphate (R01714, EC 4.2.3.5). Catalysed by chorismate synthase: aroC (LVJ77_09440).

[Reaction sequence 39 (genes listed for only part of it)]
1. L-Glutamine <=> Carbamoyl phosphate. 2 ATP + L-Glutamine + HCO3- + H2O <=> 2 ADP + Orthophosphate + L-Glutamate + Carbamoyl phosphate (R00575, EC 6.3.5.5). Catalysed by carbamoyl-phosphate synthase large subunit: carB (LVJ77_02825); carbamoyl-phosphate synthase small subunit: carA (LVJ77_02845).
2. Carbamoyl phosphate <=> N-Carbamoyl-L-aspartate. Carbamoyl phosphate + L-Aspartate <=> Orthophosphate + N-Carbamoyl-L-aspartate (R01397, EC 2.1.3.2). Catalysed by aspartate carbamoyltransferase catalytic subunit: pyrB (LVJ77_04240); aspartate carbamoyltransferase regulatory subunit: pyrI (LVJ77_04245).
3. N-Carbamoyl-L-aspartate <=> (S)-Dihydroorotate. (S)-Dihydroorotate + H2O <=> N-Carbamoyl-L-aspartate (R01993, EC 3.5.2.3). Catalysed by dihydroorotase: pyrC (LVJ77_00290).
4. (S)-Dihydroorotate <=> Orotate. Reaction R01867 or R01868 or R01869. No gene is listed for this step.
5. Orotate + 5-Phospho-alpha-D-ribose 1-diphosphate <=> Orotidine 5'-phosphate. Orotidine 5'-phosphate + Diphosphate <=> Orotate + 5-Phospho-alpha-D-ribose 1-diphosphate (R01870, EC 2.4.2.10). Catalysed by orotate phosphoribosyltransferase: pyrE (LVJ77_02510).
6. Orotidine 5'-phosphate <=> UMP. Orotidine 5'-phosphate <=> UMP + CO2 (R00965, EC 4.1.1.23). Catalysed by orotidine-5'-phosphate decarboxylase: pyrF (LVJ77_00180).

[Reaction sequence 40]
1. UDP-N-acetyl-alpha-D-glucosamine <=> UDP-3-O-(3-hydroxytetradecanoyl)-N-acetylglucosamine. (3R)-3-Hydroxytetradecanoyl-[acyl-carrier protein] + UDP-N-acetyl-alpha-D-glucosamine <=> Acyl-carrier protein + UDP-3-O-(3-hydroxytetradecanoyl)-N-acetylglucosamine (R04567, EC 2.3.1.129). Catalysed by UDP-N-acetylglucosamine acyltransferase: lpxA (LVJ77_07990).

This pathway is Metabolic pathways - Conchiformibius kuhniae.
KEGG pathway ckh01100
